1618571.0 (lanl/friendlyNets): Fructose and mannose metabolism
Organism: Candidatus Woesebacteria bacterium GW2011_GWB1_38_8b
3 reactions and 3 genes.
The model file names no subsystems; reactions are grouped by the subsystem or pathway that their identifiers have in BiGG, VMH, KEGG or MetaCyc, so a group may be only a fragment of its pathway.

reaction | equation | compartment | EC | gene rule | PMID
GDP-mannose 4,6-hydro-lyase (GDP-4-dehydro-6-deoxy-D-mannose-forming) | GDP-mannose -> H2O + GDP-4-dehydro-D-rhamnose | cytosol | 4.2.1.47 | MCX6705792.1 | -
GDP-L-fucose:NADP+ 4-oxidoreductase (3,5-epimerizing) | GDP-L-fucose + NADP <-> NADPH + H+ + GDP-4-dehydro-D-rhamnose | cytosol | 1.1.1.271 | MCX6706117.1 | -
D-Mannose 6-phosphate 1,6-phosphomutase | D-mannose-6-phosphate <-> D-Mannose1-phosphate | cytosol | 5.4.2.8 | MCX6706226.1 | -